Fructose and mannose metabolism in Lacticaseibacillus rhamnosus
Subsystem of Lactobacillus rhamnosus strain Lrh9 (Tjmoutinho/Lactobacillus), a genome-scale metabolic model of Lacticaseibacillus rhamnosus. It holds 10 reactions and 17 genes.
The model file names no subsystems; reactions are grouped by the subsystem or pathway that their identifiers have in BiGG, VMH, KEGG or MetaCyc, so a group may be only a fragment of its pathway.

- NAD + Sorbitol 6-phosphate ⇌ NADH + H+ + D-fructose-6-phosphate in the cytosol. D-sorbitol-6-phosphate:NAD 2-oxidoreductase (EC 1.1.1.140), encoded by 47715_._150_._peg_._2206 or 47715_._150_._peg_._2206.
- ATP + L-Fucose ⇌ ADP + H+ + L-Fucose 1-phosphate in the cytosol. ATP:6-deoxy-L-galactose 1-phosphotransferase (EC 2.7.1.52), encoded by 47715_._150_._peg_._938.
- ATP + D-Fructose ⇌ ADP + H+ + D-fructose-1-phosphate in the cytosol. ATP:D-fructose 1-phosphotransferase (EC 2.7.1.3), encoded by 47715_._150_._peg_._1991.
- ATP + D-fructose-1-phosphate ⇌ ADP + H+ + D-fructose-1,6-bisphosphate in the cytosol. ATP:D-fructose-1-phosphate 6-phosphotransferase (EC 2.7.1.56), encoded by ((47715_._150_._peg_._1813 or 47715_._150_._peg_._2160 or 47715_._150_._peg_._2205) and 47715_._150_._peg_._938) or 47715_._150_._peg_._1824.
- D-fructose-1-phosphate ⇌ Glycerone-phosphate + D-Glyceraldehyde in the cytosol. D-Fructose 1-phosphate D-glyceraldehyde-3-phosphate-lyase (EC 4.1.2.13), encoded by 47715_._150_._peg_._1424 or 47715_._150_._peg_._2086.
- L-Rhamnulose 1-phosphate ⇌ Glycerone-phosphate + L-Lactaldehyde in the cytosol. L-Rhamnulose-1-phosphate lactaldehyde-lyase (EC 4.1.2.19), encoded by (47715_._150_._peg_._1975 or 47715_._150_._peg_._2479) or 47715_._150_._peg_._2079.
- L-Fucose ⇌ L-Fuculose in the cytosol. L-fucose aldose-ketose-isomerase (EC 5.3.1.25, 5.3.1.3), encoded by 47715_._150_._peg_._2480.
- L-Rhamnose ⇌ L-Rhamnulose in the cytosol. L-Rhamnose ketol-isomerase (EC 5.3.1.14), encoded by 47715_._150_._peg_._2478 or 47715_._150_._peg_._2478.
- ATP + L-Rhamnulose ⇌ ADP + H+ + L-Rhamnulose 1-phosphate in the cytosol. ATP:L-rhamnulose 1-phosphotransferase (EC 2.7.1.5), encoded by 47715_._150_._peg_._2476 or 47715_._150_._peg_._2481.
- D-mannose-6-phosphate ⇌ D-Mannose1-phosphate in the cytosol. D-Mannose 6-phosphate 1,6-phosphomutase (EC 5.4.2.8), encoded by 47715_._150_._peg_._496.